One subsystem of EMBL GEMs Cutibacterium avidum 44067, a genome-scale metabolic model of Cutibacterium avidum 44067: 77 reactions and 78 genes.
The model file names no subsystems; reactions are grouped by the subsystem or pathway that their identifiers have in BiGG, VMH, KEGG or MetaCyc, so a group may be only a fragment of its pathway.

reaction | equation | compartment | EC | gene rule | PMID
2 Phosphoglycolate transport inout via proton symport | H+ [extracellular space] + 2-Phosphoglycolate [extracellular space] ⇌ 2-Phosphoglycolate [cytosol] + H+ [cytosol] | several | - | - | -
3  AMP transport inout via proton symport | 3'-AMP [extracellular space] + H+ [extracellular space] ⇌ H+ [cytosol] + 3'-AMP [cytosol] | several | - | - | -
3  CMP transport in via proton symport | 3'-cmp [extracellular space] + H+ [extracellular space] ⇌ H+ [cytosol] + 3'-cmp [cytosol] | several | - | - | -
Guanosine 3  phsophate transport inout via proton symport | 3'-GMP [extracellular space] + H+ [extracellular space] ⇌ H+ [cytosol] + 3'-GMP [cytosol] | several | - | - | -
3  UMP transport in via proton symport | 3'-UMP [extracellular space] + H+ [extracellular space] ⇌ H+ [cytosol] + 3'-UMP [cytosol] | several | - | - | -
4 aminobenzoate extracellular to cytosol | 4-Aminobenzoate [extracellular space] ⇌ 4-Aminobenzoate [cytosol] | several | - | - | -
N-Acetyl-D-glucosamine transport via PEP:Pyr PTS | Phosphoenolpyruvate [cytosol] + N-Acetyl-D-glucosamine [extracellular space] → N-Acetyl-D-glucosamine 6-phosphate [cytosol] + Pyruvate [cytosol] | several | - | PALO_RS07435 [WP_004811883_1] or (ptsP [WP_004810590_1] and PALO_RS08845 [WP_004810592_1] and PALO_RS07445 [WP_015583053_1]) | -
Agmatine/putrescine antiporter (periplasm) | Putrescine [cytosol] + Agmatine [periplasm] ⇌ Agmatine [cytosol] + Putrescine [periplasm] | several | - | PALO_RS00825 [WP_015582052_1] | -
L-arabinose transport via proton symport | L-Arabinose [extracellular space] + H+ [extracellular space] ⇌ L-Arabinose [cytosol] + H+ [cytosol] | several | - | WP_015582177.1 | -
L asparagine reversible transport via proton symport | L-Asparagine [extracellular space] + H+ [extracellular space] ⇌ L-Asparagine [cytosol] + H+ [cytosol] | several | - | PALO_RS08770 [WP_004810622_1] | -
Beta Alanine transport in via proton symport | Beta-Alanine [extracellular space] + H+ [extracellular space] → Beta-Alanine [cytosol] + H+ [cytosol] | several | - | PALO_RS11040 [WP_015583613_1] | -
Cadminum transport out via antiport | Cadmium [cytosol] + H+ [extracellular space] + Potassium [extracellular space] → H+ [cytosol] + Potassium [cytosol] + Cadmium [extracellular space] | several | - | - | -
Oligo-cellulose (6) transport via ABC system | ATP [cytosol] + H2O [cytosol] + Cellulose (n=6 repeating units) [extracellular space] → ADP [cytosol] + H+ [cytosol] + Phosphate [cytosol] + Cellulose (n=6 repeating units) [cytosol] | several | - | - | -
Citrate transport in via Ni complex | Citrate [extracellular space] + H+ [extracellular space] + Nickel [extracellular space] → Citrate [cytosol] + H+ [cytosol] + Nickel [cytosol] | several | - | - | -
Citrate transport in via Zn complex | Citrate [extracellular space] + H+ [extracellular space] + Zinc [extracellular space] → Citrate [cytosol] + H+ [cytosol] + Zinc [cytosol] | several | - | - | -
D-alanine transport via proton symport | D-Alanine [extracellular space] + H+ [extracellular space] ⇌ D-Alanine [cytosol] + H+ [cytosol] | several | - | WP_015582321.1 | -
Dipeptide transport via ABC system  cgly | ATP [cytosol] + H2O [cytosol] + Cys-Gly [extracellular space] → ADP [cytosol] + Cys-Gly [cytosol] + H+ [cytosol] + Phosphate [cytosol] | several | - | PALO_RS01780 [WP_004809036_1] and PALO_RS01770 [WP_004809038_1] and PALO_RS00125 [WP_004809646_1] and PALO_RS00115 [WP_015581950_1] | -
D-serine transport via proton symport | H+ [extracellular space] + D-Serine [extracellular space] ⇌ H+ [cytosol] + D-Serine [cytosol] | several | - | WP_015582321.1 | -
Iron (II) transport via ABC system | ATP [cytosol] + H2O [cytosol] + Fe2+ [extracellular space] → ADP [cytosol] + Fe2+ [cytosol] + H+ [cytosol] + Phosphate [cytosol] | several | - | WP_095666474.1 or (PALO_RS00650 [WP_004809368_1] and PALO_RS00655 [WP_015582033_1]) | -
Iron (III) transport via ABC system | ATP [cytosol] + H2O [cytosol] + Fe3+ [extracellular space] → ADP [cytosol] + Fe3+ [cytosol] + H+ [cytosol] + Phosphate [cytosol] | several | 3.6.3.30 | (PALO_RS00650 [WP_004809368_1] and PALO_RS00655 [WP_015582033_1]) or (PALO_RS06940 [WP_015582973_1] and PALO_RS06945 [WP_015582974_1] and PALO_RS07575 [WP_015583074_1]) or (PALO_RS06940 [WP_015582973_1] and PALO_RS07575 [WP_015583074_1] and PALO_RS08920 [WP_015583270_1]) or (PALO_RS06945 [WP_015582974_1] and PALO_RS07575 [WP_015583074_1] and WP_051048687.1) or (PALO_RS07575 [WP_015583074_1] and PALO_RS08920 [WP_015583270_1] and WP_051048687.1) | -
Folate transport via proton simport | H+ [extracellular space] + Folate [extracellular space] ⇌ H+ [cytosol] + Folate [cytosol] | several | - | - | -
D-fructose transport via PEP:Pyr PTS | Phosphoenolpyruvate [cytosol] + D-Fructose [extracellular space] → D-Fructose 1-phosphate [cytosol] + Pyruvate [cytosol] | several | - | PALO_RS09955 [WP_015583441_1] or (ptsP [WP_004810590_1] and PALO_RS08845 [WP_004810592_1] and PALO_RS09955 [WP_015583441_1]) | -
D galactose transport in via proton symport | D-Galactose [extracellular space] + H+ [extracellular space] → D-Galactose [cytosol] + H+ [cytosol] | several | - | WP_015582177.1 or PALO_RS06145 [WP_041710051_1] | -
Galactitol transport via PEP:Pyr PTS | Phosphoenolpyruvate [cytosol] + Galactitol [extracellular space] → Galactitol 1-phosphate [cytosol] + Pyruvate [cytosol] | several | - | - | -
D-glucosamine transport via PEP:Pyr PTS | Phosphoenolpyruvate [cytosol] + D-Glucosamine [extracellular space] → D-Glucosamine 6-phosphate [cytosol] + Pyruvate [cytosol] | several | - | ptsP [WP_004810590_1] and PALO_RS08845 [WP_004810592_1] and PALO_RS07445 [WP_015583053_1] | -
D gluconate transport via proton symport | H+ [extracellular space] + D Gluconate [extracellular space] → H+ [cytosol] + D Gluconate [cytosol] | several | - | PALO_RS10460 [WP_015583531_1] | -
D-gluconate transport via proton symport, reversible | D-Gluconate [extracellular space] + H+ [extracellular space] ⇌ D-Gluconate [cytosol] + H+ [cytosol] | several | - | PALO_RS10460 [WP_015583531_1] | -
D-glucose transport via PEP:Pyr PTS | Phosphoenolpyruvate [cytosol] + D-Glucose [extracellular space] → D-Glucose 6-phosphate [cytosol] + Pyruvate [cytosol] | several | - | (PALO_RS07445 [WP_015583053_1] and PALO_RS09125 [WP_015583300_1]) or (ptsP [WP_004810590_1] and PALO_RS08845 [WP_004810592_1] and PALO_RS07445 [WP_015583053_1]) or (PALO_RS07445 [WP_015583053_1] and PALO_RS09120 [WP_015583299_1] and PALO_RS09125 [WP_015583300_1]) | -
L-glutamine transport via ABC system | ATP [cytosol] + H2O [cytosol] + L-Glutamine [extracellular space] → ADP [cytosol] + L-Glutamine [cytosol] + H+ [cytosol] + Phosphate [cytosol] | several | 3.6.3.21 | PALO_RS01985 [WP_015582195_1] and PALO_RS01990 [WP_015582196_1] and PALO_RS01995 [WP_015582197_1] and PALO_RS02000 [WP_015582198_1] | -
L-glutamate transport via ABC system | ATP [cytosol] + H2O [cytosol] + L-Glutamate [extracellular space] → ADP [cytosol] + L-Glutamate [cytosol] + H+ [cytosol] + Phosphate [cytosol] | several | 3.6.3.21 | WP_015583529.1 and WP_041710094.1 | -
Glucan transport via ATP transporter | ATP [cytosol] + H2O [cytosol] + Beta-1,3/1,4-glucan (Barley, n=6, Glc beta1->3,4 Glc) [extracellular space] → ADP [cytosol] + H+ [cytosol] + Phosphate [cytosol] + Beta-1,3/1,4-glucan (Barley, n=6, Glc beta1->3,4 Glc) [cytosol] | several | - | - | -
Glucan transport via ATP transporter | ATP [cytosol] + H2O [cytosol] + Beta-1,3/1,4-glucan (Barley, n=4, Glc beta1->3,4 Glc) [extracellular space] → ADP [cytosol] + H+ [cytosol] + Phosphate [cytosol] + Beta-1,3/1,4-glucan (Barley, n=4, Glc beta1->3,4 Glc) [cytosol] | several | - | - | -
Glycine betaine transport via ABC system | ATP [cytosol] + H2O [cytosol] + Glycine betaine [extracellular space] → ADP [cytosol] + Glycine betaine [cytosol] + H+ [cytosol] + Phosphate [cytosol] | several | - | PALO_RS03575 [WP_015582449_1] and PALO_RS03580 [WP_015582450_1] and PALO_RS03570 [WP_036910488_1] | -
Glycine betaine transport via proton symport, reversible | Glycine betaine [extracellular space] + H+ [extracellular space] ⇌ Glycine betaine [cytosol] + H+ [cytosol] | several | - | - | -
Sn-Glycerol 3-phosphate transport via ABC system | ATP [cytosol] + H2O [cytosol] + Glycerol 3-phosphate [extracellular space] → ADP [cytosol] + Glycerol 3-phosphate [cytosol] + H+ [cytosol] + Phosphate [cytosol] | several | 3.6.3.20 | (PALO_RS03840 [WP_015582492_1] and PALO_RS08665 [WP_015583239_1] and PALO_RS10360 [WP_015583516_1]) or (PALO_RS08685 [WP_004810655_1] and PALO_RS00880 [WP_015582064_1] and WP_015582065.1 and WP_021107942.1) | -
Glycerol transport via uniport (facilitated diffusion) | Glycerol [extracellular space] → Glycerol [cytosol] | several | - | PALO_RS10795 [WP_015583576_1] | -
Hexadecanoate transport via proton symport | H+ [periplasm] + Hexadecanoate (n-C16:0) [periplasm] → H+ [cytosol] + Hexadecanoate (n-C16:0) [cytosol] | several | - | PALO_RS00550 [WP_004809451_1] | -
Mercury transport | Hg2+ [extracellular space] ⇌ Hg2+ [cytosol] | several | - | PALO_RS11115 [WP_004809808_1] | -
L histidine reversible transport via proton symport | H+ [extracellular space] + L-Histidine [extracellular space] ⇌ H+ [cytosol] + L-Histidine [cytosol] | several | - | PALO_RS00825 [WP_015582052_1] | -
Inositol transport in via proton symport | H+ [extracellular space] + Myo-Inositol [extracellular space] ⇌ H+ [cytosol] + Myo-Inositol [cytosol] | several | - | PALO_RS08360 [WP_015583192_1] | -
Potassium ABC transporter | ATP [cytosol] + H2O [cytosol] + Potassium [extracellular space] → ADP [cytosol] + H+ [cytosol] + Potassium [cytosol] + Phosphate [cytosol] | several | 3.6.3.12 | kdpC [WP_015583461_1] and kdpB [WP_015583462_1] and kdpA [WP_015583463_1] | -
Potassium transport via uniport (facilitated diffusion) | Potassium [extracellular space] → Potassium [cytosol] | several | - | PALO_RS05180 [WP_004811334_1] | -
Lactose transport via ABC system (import) | ATP [cytosol] + H2O [cytosol] + Lactose [extracellular space] → ADP [cytosol] + H+ [cytosol] + Lactose [cytosol] + Phosphate [cytosol] | several | - | PALO_RS08670 [WP_015583240_1] and PALO_RS10355 [WP_015583515_1] and PALO_RS10360 [WP_015583516_1] | -
Laminoribiose transport via ABC-transporter | ATP [cytosol] + H2O [cytosol] + Laminaribiose [extracellular space] → ADP [cytosol] + H+ [cytosol] + Phosphate [cytosol] + Laminaribiose [cytosol] | several | - | - | -
Malate transport via diffusion (periplasm to cytosol) | H+ [periplasm] + L-Malate [periplasm] ⇌ H+ [cytosol] + L-Malate [cytosol] | several | - | - | -
Maltose transport via PEP:Pyr PTS | Phosphoenolpyruvate [cytosol] + Maltose [extracellular space] → Maltose 6'-phosphate [cytosol] + Pyruvate [cytosol] | several | - | - | -
Maltotriose transport via ABC system | ATP [cytosol] + H2O [cytosol] + Maltotriose [extracellular space] → ADP [cytosol] + H+ [cytosol] + Maltotriose [cytosol] + Phosphate [cytosol] | several | 3.6.3 | - | -
D-mannose transport via PEP:Pyr PTS | Phosphoenolpyruvate [cytosol] + D-Mannose [extracellular space] → D-Mannose 6-phosphate [cytosol] + Pyruvate [cytosol] | several | - | PALO_RS11165 [WP_004809789_1] or (PALO_RS11165 [WP_004809789_1] and ptsP [WP_004810590_1] and PALO_RS08845 [WP_004810592_1]) | -
Mannotetraose transport via ABC transporter | ATP [cytosol] + H2O [cytosol] + Mannotetraose [extracellular space] → ADP [cytosol] + H+ [cytosol] + Phosphate [cytosol] + Mannotetraose [cytosol] | several | - | - | -
L-methionine transport via ABC system | ATP [cytosol] + H2O [cytosol] + L-Methionine [extracellular space] → ADP [cytosol] + H+ [cytosol] + L-Methionine [cytosol] + Phosphate [cytosol] | several | - | PALO_RS02150 [WP_004808930_1] and PALO_RS02140 [WP_004808932_1] and PALO_RS02145 [WP_015582222_1] | -
Magnesium transport in/out via permease (no H+) | Magnesium [extracellular space] → Magnesium [cytosol] | several | - | PALO_RS07605 [WP_004811920_1] or PALO_RS08220 [WP_015583171_1] | -
Manganese transport via ABC system | ATP [cytosol] + H2O [cytosol] + Mn2+ [extracellular space] → ADP [cytosol] + H+ [cytosol] + Mn2+ [cytosol] + Phosphate [cytosol] | several | 3.6.3.35 | PALO_RS03480 [WP_015582435_1] and PALO_RS11230 [WP_015583639_1] and PALO_RS11240 [WP_015583640_1] and PALO_RS11245 [WP_015583641_1] | -
Manganese transport in via proton symport | H+ [extracellular space] + Mn2+ [extracellular space] → H+ [cytosol] + Mn2+ [cytosol] | several | - | WP_095666471.1 | -
Sodium proton antiporter (H:NA is 2) | Sodium [cytosol] + 2 H+ [extracellular space] → 2 H+ [cytosol] + Sodium [extracellular space] | several | - | nhaA [WP_015583358_1] | -
L phenylalanine reversible transport via proton symport | H+ [extracellular space] + L-Phenylalanine [extracellular space] ⇌ H+ [cytosol] + L-Phenylalanine [cytosol] | several | - | PALO_RS00825 [WP_015582052_1] | -
Phosphate transport via ABC system | ATP [cytosol] + H2O [cytosol] + Phosphate [extracellular space] → ADP [cytosol] + H+ [cytosol] + 2 Phosphate [cytosol] | several | 3.6.3.27 | pstB [WP_004810563_1] | -
L-proline transport via ABC system | ATP [cytosol] + H2O [cytosol] + L-Proline [extracellular space] → ADP [cytosol] + H+ [cytosol] + Phosphate [cytosol] + L-Proline [cytosol] | several | - | PALO_RS03575 [WP_015582449_1] and PALO_RS03580 [WP_015582450_1] and PALO_RS03570 [WP_036910488_1] | -
Sulfate transport in via proton symport | H+ [extracellular space] + Sulfate [extracellular space] → H+ [cytosol] + Sulfate [cytosol] | several | - | - | -
Spermidine transport via ABC system | ATP [cytosol] + H2O [cytosol] + Spermidine [extracellular space] → ADP [cytosol] + H+ [cytosol] + Phosphate [cytosol] + Spermidine [cytosol] | several | 3.6.3.31 | - | -
Sulfur diffusion | Sulfur [extracellular space] ⇌ Sulfur [cytosol] | several | - | none (spontaneous) | -
Succinate efflux via proton symport | H+ [cytosol] + Succinate [cytosol] → H+ [extracellular space] + Succinate [extracellular space] | several | - | dcuC [WP_004811521_1] | -
Thiamine transport via ABC system | ATP [cytosol] + H2O [cytosol] + Thiamin [extracellular space] → ADP [cytosol] + H+ [cytosol] + Phosphate [cytosol] + Thiamin [cytosol] | several | - | - | -
Thymine transport inout via proton symport | H+ [extracellular space] + Thymine [extracellular space] ⇌ H+ [cytosol] + Thymine [cytosol] | several | - | - | -
L threonine reversible transport via proton symport | H+ [extracellular space] + L-Threonine [extracellular space] ⇌ H+ [cytosol] + L-Threonine [cytosol] | several | - | PALO_RS09530 [WP_041710324_1] | -
L tryptophan reversible transport via proton symport | H+ [extracellular space] + L-Tryptophan [extracellular space] ⇌ H+ [cytosol] + L-Tryptophan [cytosol] | several | - | PALO_RS00825 [WP_015582052_1] | -
L tyrosine reversible transport via proton symport | H+ [extracellular space] + L-Tyrosine [extracellular space] ⇌ H+ [cytosol] + L-Tyrosine [cytosol] | several | - | PALO_RS00825 [WP_015582052_1] | -
Uracil transport in via proton symport | H+ [extracellular space] + Uracil [extracellular space] → H+ [cytosol] + Uracil [cytosol] | several | - | PALO_RS08215 [WP_015583170_1] | -
Xylotriose ABC transport | ATP [cytosol] + H2O [cytosol] + Xylotriose [extracellular space] → ADP [cytosol] + H+ [cytosol] + Phosphate [cytosol] + Xylotriose [cytosol] | several | - | - | -
Oligo-xylan ABC transport | ATP [cytosol] + H2O [cytosol] + Xylan (4 backbone units, 1 glcur side chain) [extracellular space] → ADP [cytosol] + H+ [cytosol] + Phosphate [cytosol] + Xylan (4 backbone units, 1 glcur side chain) [cytosol] | several | - | - | -
Xylobiose ABC transport | ATP [cytosol] + H2O [cytosol] + Xylobiose [extracellular space] → ADP [cytosol] + H+ [cytosol] + Phosphate [cytosol] + Xylobiose [cytosol] | several | - | - | -
D-xylose transport in via proton symport | H+ [extracellular space] + D-Xylose [extracellular space] → H+ [cytosol] + D-Xylose [cytosol] | several | - | PALO_RS00335 [WP_015581983_1] or WP_015582177.1 | -
Cobalt transport via ABC system | ATP [cytosol] + H2O [cytosol] + Co2+ [extracellular space] → ADP [cytosol] + Co2+ [cytosol] + H+ [cytosol] + Phosphate [cytosol] | several | - | PALO_RS08525 [WP_004810733_1] and cbiQ [WP_015583221_1] and PALO_RS08535 [WP_015583222_1] | -
Cobalt (Co+2) transport via diffusion (extracellular to cytoplasm) | Co2+ [cytosol] ⇌ Co2+ [extracellular space] | several | - | PALO_RS08220 [WP_015583171_1] | -
Copper transport via ABC system | ATP [cytosol] + H2O [cytosol] + Cu2+ [extracellular space] → ADP [cytosol] + Cu2+ [cytosol] + H+ [cytosol] + Phosphate [cytosol] | several | 3.6.3.4 | PALO_RS07400 [WP_015583048_1] | -
Copper export via ATPase | ATP [cytosol] + Cu2+ [cytosol] + H2O [cytosol] → ADP [cytosol] + H+ [cytosol] + Phosphate [cytosol] + Cu2+ [extracellular space] | several | 3.6.3.4 | PALO_RS07400 [WP_015583048_1] | -
D-ribose transport via ABC system | ATP [cytosol] + H2O [cytosol] + D-Ribose [extracellular space] → ADP [cytosol] + H+ [cytosol] + Phosphate [cytosol] + D-Ribose [cytosol] | several | 3.6.3.17 | (PALO_RS02270 [WP_015582244_1] and rbsD [WP_015583534_1] and PALO_RS10495 [WP_015583536_1] and PALO_RS10500 [WP_036909896_1]) or (rbsD [WP_015583534_1] and PALO_RS10495 [WP_015583536_1] and PALO_RS10505 [WP_015583538_1] and PALO_RS10500 [WP_036909896_1]) | -
D ribose transport out via ABC system | ATP [cytosol] + H2O [cytosol] + D-Ribose [cytosol] → ADP [cytosol] + H+ [cytosol] + Phosphate [cytosol] + D-Ribose [extracellular space] | several | - | rbsD [WP_015583534_1] and PALO_RS10495 [WP_015583536_1] and PALO_RS10505 [WP_015583538_1] and PALO_RS10500 [WP_036909896_1] | -

Subsystem: Transport